A KEGG organism pathway
Organism: Arthrobacter sp. UKPF54-2 (Prokaryotes > Bacteria > Actinomycetota > Arthrobacter)
Projected from a reference pathway through KEGG orthologs, so not all of it need apply to this organism.
Only part of this genome's gene assignments is listed here.

## Interactions and regulation (reference wiring, genes placed by orthology)
* Orthophosphate is linked to the complex of pstA + pstC + pstS (relation type not given).
* Lipopolysaccharide is linked to E7Y32_10735 [wzm] (relation type not given).
* Lipo-oligosaccharide is linked to E7Y32_01270 [nodI] (relation type not given).
* Molybdate is linked to modA (relation type not given).
* L-Glutamate is linked to E7Y32_10165 [gluA] (relation type not given).
* Maltose/Maltodextrin is linked to ugpC (relation type not given).
* Galactose oligosaccharide/Cyclomaltodextrin/Maltodextrin is linked to ugpC (relation type not given).
* L-Valine/L-Leucine/L-Isoleucine is linked to the complex of E7Y32_15920 [livM] + E7Y32_15940 [livK] (relation type not given).
* Melibiose/Raffinose/Isomaltotriose is linked to ugpC (relation type not given).
* Mannitol/D-Sorbitol is linked to ugpC (relation type not given).
* D-Methionine is linked to E7Y32_10385 [metN] (relation type not given).
* Sucrose/Maltose/alpha,alpha-Trehalose is linked to ugpC (relation type not given).
* Oligopeptide is linked to E7Y32_10060 [oppA] (relation type not given).
* alpha,alpha-Trehalose/Maltose is linked to E7Y32_03880 [thuE] (relation type not given).
* Glutathione is linked to E7Y32_05940 [gsiA] (relation type not given).
* Cellobiose is linked to the complex of ugpC + E7Y32_08320 [cebG] (relation type not given).
* alpha-1,5-L-Arabinobiose/alpha-1,5-L-Arabinotriose/alpha-1,5-L-Arabinotetraose is linked to ugpC (relation type not given).
* Chitobiose is linked to ugpC (relation type not given).
* D-Glucose/D-Mannose is linked to ugpC (relation type not given).
* Adenosine/Inosine/Uridine is linked to E7Y32_01170 [nupB] (relation type not given).
* Biotin is linked to E7Y32_14815 [ecfT] (relation type not given).

## Genes
* E7Y32_15920: branched-chain amino acid ABC transporter permease [K01998]
* E7Y32_15940: amino acid ABC transporter substrate-binding protein [K01999]
* modA (E7Y32_06925): molybdate transport system substrate-binding protein [K02020]
* pstC (E7Y32_04550): phosphate transport system permease protein [K02037]
* pstA (E7Y32_04545): phosphate transport system permease protein [K02038]
* pstS (E7Y32_04555): phosphate transport system substrate-binding protein [K02040]
* E7Y32_10385: ATP-binding cassette domain-containing protein [K02071]
* E7Y32_10735: ABC transporter permease [K09690]
* E7Y32_01270: ABC transporter ATP-binding protein [K09695]
* ftsE (E7Y32_10870): cell division transport system ATP-binding protein [K09812]
* E7Y32_10165: amino acid ABC transporter ATP-binding protein [K10008; EC 7.4.2.1]
* ugpC (E7Y32_02600): multiple sugar transport system ATP-binding protein [K10112; EC 7.5.2.-]
* E7Y32_03880: ABC transporter substrate-binding protein [K10236]
* E7Y32_08320: carbohydrate ABC transporter permease [K10242]
* E7Y32_05940: ABC transporter ATP-binding protein [K13892]
* E7Y32_10060: ABC transporter substrate-binding protein [K15580]
* cydD (E7Y32_14945): ATP-binding cassette, subfamily C, bacterial CydCD [K16014]
* E7Y32_14815: energy-coupling factor transporter transmembrane protein EcfT [K16785]
* E7Y32_01980: ABC transporter ATP-binding protein [K18887]
* E7Y32_01170: ABC transporter permease [K23535]

The pathway described above: ABC transporters - Arthrobacter sp. UKPF54-2
KEGG pathway artu02010
Class: Environmental Information Processing > Membrane transport
